Ubiquinone and other terpenoid-quinone biosynthesis in an organism or community that the file does not name
Subsystem of Model Exported from COBRA Toolbox (emilpaulitz/PCM), a genome-scale metabolic model of an organism or community that the file does not name. It holds 16 reactions and 9 genes.

1. phytyl-diphosphate:homogentisate phytyltransferase (decarboxylating) (R07500), EC 2.5.1.115
   [PR010401] Phytyl_diphosphate + Homogentisate => CO2, carbon dioxide + Diphosphate, Pyrophosphate + 2-Methyl-6-phytylquinol  (chloroplast)
   Genes: lcl_JACEGQ020000018.1_prot_KAH8482050.1_699 or lcl_JACEGQ020000018.1_prot_KAH8482052.1_700 or lcl_JACEGQ020000018.1_prot_KAH8482053.1_701
   Note: Imported from aragem model, gpr from Uniprot

2. S-adenosyl-L-methionine:2-methyl-6-phytyl-1,4-benzoquinol C3-methyltransferase (R07501), EC 2.1.1.295
   S-Adenosylmethionine + 2-Methyl-6-phytylquinol <=> Adenosylhomocysteine + H+, proton + 2,3-Dimethyl-5-phytylquinol  (chloroplast)
   Genes: H0E87_004047 or H0E87_011182 or H0E87_015509

3. S-adenosyl-L-methionine:2-phytyl-1,4-naphthoquinol C-methyltransferase (R04994), EC 2.1.1.329
   S-Adenosylmethionine + Demethylphylloquinol <=> Adenosylhomocysteine + H+, proton + Phylloquinol  (chloroplast)

4. chorismate hydroxymutase (R01717), EC 5.4.4.2
   2 H+, proton + Chorismate <=> Isochorismate  (chloroplast)

5. 2-succinyl-5-enolpyruvyl-6-hydroxy-3-cyclohexene-1-carboxylate synthase (R08165), EC 2.2.1.9
   alpha-Ketoglutarate, 2-Oxoglutarate + 2 H+, proton + Isochorismate => CO2, carbon dioxide + 2-Succinyl-5-enolpyruvyl-6-hydroxy-3-cyclohexene-1-carboxylate  (chloroplast)
   Note: Imported from aragem model, gpr from Uniprot

6. 2-succinyl-6-hydroxy-2,4-cyclohexadiene-1-carboxylate synthase (R08166), EC 4.2.99.20
   2-Succinyl-5-enolpyruvyl-6-hydroxy-3-cyclohexene-1-carboxylate => Pyruvate + H+, proton + (1R,6R)-6-Hydroxy-2-succinylcyclohexa-2,4-diene-1-carboxylate  (chloroplast)
   Note: Imported from aragem model, gpr from Uniprot

7. O-succinylbenzoate:CoA ligase (AMP-forming) (R04030), EC 6.2.1.26
   Adenosine 5-triphosphate + CoA + 3 H+, proton + 2-Succinylbenzoate => Diphosphate, Pyrophosphate + Adenosine 5-monophosphate + 2-Succinylbenzoyl-CoA  (chloroplast)
   Note: Imported from aragem model, gpr from Uniprot

8. 4-(2-carboxyphenyl)-4-oxobutanoyl-CoA dehydratase (cyclizing) (R07263), EC 4.1.3.36
   2-Succinylbenzoyl-CoA => H2O, water + 1,4-Dihydroxy-2-naphthoyl-CoA  (chloroplast)
   Note: Evidence and GPR from Uniprot or BRENDA

9. NADPH:demethylphylloquinone oxidoreductase (R11061), EC 1.6.5.12
   NADPH + H+, proton + 2-Phytyl-1,4-naphthoquinone <=> NADP+ + Demethylphylloquinol  (chloroplast)
   Genes: H0E87_014143

10. S-adenosyl-L-methionine:6-geranylgeranyl-2-methylbenzene-1,4-diol C3-methyltransferase (R10710), EC 2.1.1.295
   S-Adenosylmethionine + 6-Geranylgeranyl-2-methylbenzene-1,4-diol <=> Adenosylhomocysteine + H+, proton + 6-Geranylgeranyl-2,3-dimethylbenzene-1,4-diol  (chloroplast)
   Genes: H0E87_004047 or H0E87_011182 or H0E87_015509

11. (1R,6R)-6-hydroxy-2-succinylcyclohexa-2,4-diene-1-carboxylate hydrolyase (2-succinylbenzoate-forming) (R04031), EC 4.2.1.113
   (1R,6R)-6-Hydroxy-2-succinylcyclohexa-2,4-diene-1-carboxylate => H2O, water + 2-Succinylbenzoate  (chloroplast)
   Note: Imported from aragem model, gpr from Uniprot

12. gamma-tocopherol lyase (decyclizing) (R07502), EC 5.5.1.24
   2,3-Dimethyl-5-phytylquinol <=> gamma-Tocopherol  (chloroplast)
   Genes: H0E87_029899

13. S-adenosyl-L-methionine:gamma-tocopherol 5-O-methyltransferase (R07236), EC 2.1.1.95
   S-Adenosylmethionine + gamma-Tocopherol => Adenosylhomocysteine + H+, proton + alpha-Tocopherol  (chloroplast)
   Genes: H0E87_023591
   Note: Imported from aragem model, gpr from Uniprot

14. delta-tocopherol lyase (decyclizing) (R07503), EC 5.5.1.24
   2-Methyl-6-phytylquinol <=> delta-Tocopherol  (chloroplast)
   Genes: H0E87_029899

15. S-adenosyl-L-methionine:delta-tocopherol 5-O-methyltransferase (R07504), EC 2.1.1.95
   S-Adenosylmethionine + delta-Tocopherol => Adenosylhomocysteine + H+, proton + beta-Tocopherol  (chloroplast)
   Genes: H0E87_023591
   Note: Imported from aragem model, gpr from Uniprot

16. phytyl-diphosphate:2-carboxy-1,4-naphthoquinone phytyltransferase (R12255), EC 2.5.1.130
   [PR010401] Phytyl_diphosphate + 2-Carboxy-1,4-naphthoquinone => CO2, carbon dioxide + Diphosphate, Pyrophosphate + 2-Phytyl-1,4-naphthoquinone  (chloroplast)
   Note: Evidence and GPR from Uniprot or BRENDA

Genes: H0E87_023591, lcl_JACEGQ020000018.1_prot_KAH8482050.1_699, lcl_JACEGQ020000018.1_prot_KAH8482052.1_700, lcl_JACEGQ020000018.1_prot_KAH8482053.1_701, H0E87_004047, H0E87_011182, H0E87_015509, H0E87_029899, H0E87_014143